One subsystem of KBase model GCF_001499615.1, a genome-scale metabolic model of Acetobacter senegalensis: 24 reactions and 21 genes.
The model file names no subsystems; reactions are grouped by the subsystem or pathway that their identifiers have in BiGG, VMH, KEGG or MetaCyc, so a group may be only a fragment of its pathway.

- Acetyl-CoA + L-Serine -> CoA + O-Acetyl-L-serine in the cytosol. acetyl-CoA:L-serine O-acetyltransferase (EC 2.3.1.30), encoded by cysE [ASN_RS01825].
- H2S + O-Acetyl-L-serine -> Acetate + L-Cysteine in the cytosol. O3-acetyl-L-serine:hydrogen-sulfide 2-amino-2-carboxyethyltransferase (EC 2.5.1.47, 2.5.1.65), encoded by cysK [ASN_RS01505] and ASN_RS12395.
- H2O + L-Cysteine -> NH3 + Pyruvate + H+ + H2S in the cytosol. L-Cysteine hydrogen-sulfide-lyase (deaminating; pyruvate-forming) (EC 4.1.99.1, 4.4.1.1, 4.4.1.28), encoded by metC [ASN_RS17090].
- H2S + O-Succinyl-L-homoserine -> Succinate + Homocysteine in the cytosol. O4-succinyl-L-homoserine:hydrogen sulfide S-(3-amino-3-carboxypropyl)transferase (EC 2.5.1.-, 2.5.1.48), encoded by metZ [ASN_RS01915].
- Homocysteine + 5-Methyltetrahydropteroyltri-L-glutamate <-> L-Methionine + Tetrahydropteroyltri-L-glutamate in the cytosol. 5-Methyltetrahydropteroyltri-L-glutamate:L-homocysteine S-methyltransferase (EC 2.1.1.14), encoded by ASN_RS14430.
- H2O + ATP + L-Methionine -> Phosphate + PPi + S-Adenosyl-L-methionine + H+ in the cytosol. ATP:L-methionine S-adenosyltransferase (EC 2.5.1.6), encoded by metK [ASN_RS08400].
- S-Adenosyl-L-methionine + H+ -> CO2 + S-Adenosylmethioninamine in the cytosol. S-adenosyl-L-methionine carboxy-lyase [(5-deoxy-5-adenosyl)(3-aminopropyl)methylsulfonium-forming] (EC 4.1.1.50), encoded by speD [ASN_RS04680].
- Putrescine + S-Adenosylmethioninamine -> H+ + 5-Methylthioadenosine + Spermidine in the cytosol. S-Adenosylmethioninamine:putrescine 3-aminopropyltransferase (EC 2.5.1.16), encoded by speE [ASN_RS04675].
- H2O + 5-Methylthioadenosine <-> Adenine + 5-Methylthio-D-ribose in the cytosol. Methylthioadenosine methylthioribohydrolase (EC 3.2.2.16, 3.2.2.9), encoded by ASN_RS09990.
- Phosphate + 5-Methylthioadenosine <-> Adenine + methylthioribose-1-phosphate in the cytosol. S-methyl-5'-thioadenosine:phosphate S-methyl-5-thio-alpha-D-ribosyl-transferase (EC 2.4.2.28), encoded by ASN_RS01185.
- H2O + S-Adenosyl-homocysteine <-> Adenine + S-Ribosylhomocysteine in the cytosol. S-Adenosyl-L-homocysteine homocysteinylribohydrolase (EC 3.2.2.9), encoded by ASN_RS09990.
- methylthioribose-1-phosphate <-> methylthioribulose-1-phosphate in the cytosol. 5-Methylthio-5-deoxy-D-ribose-1-phosphate ketol-isomerase (EC 5.3.1.23), encoded by mtnA [ASN_RS12415].
- methylthioribulose-1-phosphate -> H2O + 2,3-diketo5-methylthio-1-phosphopentane in the cytosol. S-Methyl-5-thio-D-ribulose-1-phosphate hydro-lyase (EC 4.2.1.109), encoded by ASN_RS01580.
- 2,3-diketo5-methylthio-1-phosphopentane <-> 2-Hydroxy-3-keto-5-methylthiopentenyl-1-phosphate in the cytosol. 2,3-diketo-5-methylthiopentyl-1-phosphate keto---enol-isomerase (EC 3.1.3.77, 5.3.2.5), encoded by mtnC [ASN_RS01570].
- H2O + 2-Hydroxy-3-keto-5-methylthiopentenyl-1-phosphate -> Phosphate + 1,2-dihydroxy-3-keto-5-methylthiopentene in the cytosol. 2-hydroxy-5-(methylthio)-3-oxopent-1-enyl phosphate phosphohydrolase (EC 3.1.3.77, 3.1.3.87), encoded by mtnC [ASN_RS01570].
- O2 + 1,2-dihydroxy-3-keto-5-methylthiopentene -> Formate + 2 H+ + 4-methylthio 2-oxobutyrate in the cytosol. 1,2-dihydroxy-5-(methylthio)pent-1-en-3-one:oxygen oxidoreductase (formate-forming) (EC 1.13.11.54), encoded by ASN_RS01575.
- L-Glutamate + 4-methylthio 2-oxobutyrate -> 2-Oxoglutarate + L-Methionine in the cytosol. 2-keto-4-methylthiobutyrate transamination (EC 2.6.1.5, 2.6.1.57), no gene assigned.
- H2O + L-Methionine + trdox <-> L-Methionine S-oxide + trdrd in the cytosol. L-methionine:oxidized-thioredoxin S-oxidoreductase (EC 1.8.4.13, 1.8.4.14), encoded by msrA [ASN_RS16855].
- H2S2O3 + O-Acetyl-L-homoserine + trdrd -> Acetate + H+ + Sulfite + Homocysteine + trdox in the cytosol. O-acetyl-L-homoserine acetate-lyase (L-homocysteine forming), encoded by metZ [ASN_RS01915].
- Homocysteine + 5-Methyltetrahydrofolate <-> L-Methionine + Tetrahydrofolate in the cytosol. 5-Methyltetrahydrofolate:L-homocysteine S-methyltransferase (EC 2.1.1.13), encoded by metH [ASN_RS04800].
- H2O + S-Adenosyl-homocysteine <-> Homocysteine + Adenosine in the cytosol. S-Adenosyl-L-homocysteine hydrolase (EC 3.3.1.1), encoded by ahcY [ASN_RS01395].
- ATP + 5-Methylthio-D-ribose <-> ADP + H+ + methylthioribose-1-phosphate in the cytosol. ATP:S5-methyl-5-thio-D-ribose 1-phosphotransferase (EC 2.7.1.100), encoded by mtnK [ASN_RS06705].
- H2S + O-Acetyl-L-homoserine -> Acetate + Homocysteine in the cytosol. O-acetyl-L-homoserine:hydrogen sulfide S-(3-amino-3-carboxypropyl)transferase (EC 2.5.1.49, 4.2.99.10), encoded by metZ [ASN_RS01915].
- Acetyl-CoA + L-Homoserine -> CoA + O-Acetyl-L-homoserine in the cytosol. Acetyl-CoA:L-homoserine O-acetyltransferase (EC 2.3.1.31), encoded by metX [ASN_RS13000] and metW [ASN_RS13005].

Subsystem: Cysteine and methionine metabolism